626522.3 (emmamglass/bacterialvaginosis_interactions): Folate biosynthesis
Organism: Alloprevotella tannerae ATCC 51259
15 reactions and 15 genes.
The model file names no subsystems; reactions are grouped by the subsystem or pathway that their identifiers have in BiGG, VMH, KEGG or MetaCyc, so a group may be only a fragment of its pathway.
The model names genes by KEGG entries, such as pet:PEIBARAKI_4471. These are probably homologs, not this organism's own genes.

1. Aminodeoxychorismate Synthase (rxn20499_c), EC 2.6.1.85
   Chorismate + L-Glutamine <-> ADC + L-Glutamate  (cytosol)
   Genes: pet:PEIBARAKI_4471 or pah:Poras_1616

2. 7,8-dihydrofolate synthetase (rxn19488_c), EC 6.3.2.12, 6.3.2.17
   ATP + L-Glutamate + Dihydropteroate -> Dihydrofolate + ADP + Phosphate + H+  (cytosol)
   Genes: pje:CRM71_12750

3. Aminodeoxychorismate Lyase (rxn19071_c), EC 4.1.3.38
   ADC -> Pyruvate + H+ + ABEE  (cytosol)
   Genes: rag:B739_0773 or elt:FGE20_05250

4. (2-amino-4-hydroxy-7,8-dihydropteridin-6-yl)methyl-diphosphate:4-aminobenzoate 2-amino-4-hydroxydihydropteridine-6-methenyltransferase (rxn30380_c), EC 2.5.1.15
   ABEE + 2-Amino-4-hydroxy-6-hydroxymethyl-7-8-dihydropteridinediphosphate -> Dihydropteroate + PPi  (cytosol)
   Genes: bun:Bun01g_03480

5. 2-Amino-4-hydroxy-6-hydroxymethyl-7,8-dihydropteridine:4- (rxn30369_c), EC 2.5.1.15
   ABEE + 6-hydroxymethyl dihydropterin <-> H2O + Dihydropteroate  (cytosol)
   Genes: bun:Bun01g_03480

6. Gtp 8,9-Hydrolase (rxn00302_c), EC 3.5.4.16
   H2O + GTP -> Formamidopyrimidine nucleoside triphosphate + H+  (cytosol)
   Genes: wsu:WS2117 or alq:C7Y71_001660 or hmr:Hipma_1247

7. Formamidopyrimidine Nucleoside Triphosphate Amidohydrolase (rxn03419_c), EC 3.5.4.16
   H2O + Formamidopyrimidine nucleoside triphosphate <-> 2,5-Diaminopyrimidine nucleoside triphosphate + Formate + H+  (cytosol)
   Genes: wsu:WS2117 or alq:C7Y71_001660 or hmr:Hipma_1247

8. 2,5-Diaminopyrimidine Nucleoside Triphosphate Mutase (rxn03421_c), EC 3.5.4.16
   2,5-Diaminopyrimidine nucleoside triphosphate <-> 2,5-Diamino-6-(5'-triphosphoryl-3',4'-trihydroxy-2'-oxopentyl)- amino-4-oxopyrimidine  (cytosol)
   Genes: wsu:WS2117 or alq:C7Y71_001660 or hmr:Hipma_1247

9. 2-Amino-4-Hydroxy-6-(Erythro-1,2,3-Trihydroxypropyl) Dihydropteridine Triphosphate Hydrolase (rxn03174_c), EC 3.5.4.16
   2,5-Diamino-6-(5'-triphosphoryl-3',4'-trihydroxy-2'-oxopentyl)- amino-4-oxopyrimidine -> H2O + 7,8-Dihydroneopterin 3'-triphosphate  (cytosol)
   Genes: wsu:WS2117 or alq:C7Y71_001660 or hmr:Hipma_1247

10. 2-Amino-4-Hydroxy-6-(Erythro-1,2,3-Trihydroxypropyl) Dihydropteridine Triphosphate Lyase (rxn02986_c), EC 4.2.3.12
   7,8-Dihydroneopterin 3'-triphosphate <-> Triphosphate + 6-Pyruvoyltetrahydropterin  (cytosol)
   Genes: alq:C7Y71_001780

11. 7,8-Dihydroneopterin 3'-Triphosphate Acetaldehyde-Lyase (6-Carboxy-5,6,7,8-Tetrahydropterin And Triphosphate-Forming) (rxn16806_c), EC 4.1.2.50
   H2O + 7,8-Dihydroneopterin 3'-triphosphate <-> 2-amino-4-oxo-3,4,5,6,7,8-hexahydropteridine-6-carboxylate + Acetaldehyde + H+ + Triphosphate  (cytosol)
   Genes: alq:C7Y71_001780

12. 2-Amino-4-Hydroxy-6-(Erythro-1,2,3-Trihydroxypropyl) Dihydropteridine Triphosphate Phosphohydrolase (Alkaline Optimum) (rxn03167_c), EC 3.1.3.1
   3 H2O + 7,8-Dihydroneopterin 3'-triphosphate -> 3 Phosphate + 2 H+ + Dihydroneopterin  (cytosol)
   Genes: llm:llmg_1854 or bvu:BVU_1493

13. Dihydroneopterin Aldolase (rxn30368_c), EC 4.1.2.25
   Dihydroneopterin <-> Glycolaldehyde + 6-hydroxymethyl dihydropterin  (cytosol)
   Genes: bxy:BXY_11350

14. 2-amino-4-hydroxy-6-hydroxymethyldihydropteridine diphosphokinase (rxn30396_c), EC 2.7.6.3
   ATP + 6-hydroxymethyl dihydropterin <-> AMP + 2 H+ + 2-Amino-4-hydroxy-6-hydroxymethyl-7-8-dihydropteridinediphosphate  (cytosol)
   Genes: tfo:BFO_1767

15. 7-carboxy-7-carbaguanine:ammonia ligase (ADP-forming) (rxn16824_c), EC 6.3.4.20
   2-amino-4-oxo-4,7-dihydro-3H-pyrrolo[2,3-d]pyrimidine-5-carboxylate + ATP + NH3 -> 7-Cyano-7-deazaguanine + H2O + ADP + Phosphate + H+  (cytosol)
   Genes: bun:Bun01g_31740